Metabolic pathways - Tympanuchus pallidicinctus (lesser prairie-chicken) (part 4 of 13)
KEGG pathway tpai01100
Organism: Tympanuchus pallidicinctus (lesser prairie-chicken) (Eukaryotes > Animals > Birds > Galliformes)
Derived from the reference map by orthology, which does not show that the pathway is active here.

Galactose degradation, Leloir pathway, galactose => alpha-D-glucose-1P (module M00632, complete in this genome):
3. alpha-D-Galactose 1-phosphate + UDP-glucose <=> UDP-alpha-D-galactose + D-Glucose 1-phosphate. UDP-glucose + alpha-D-Galactose 1-phosphate <=> D-Glucose 1-phosphate + UDP-alpha-D-galactose (R00955, EC 2.7.7.12). Catalysed by UDPglucose--hexose-1-phosphate uridylyltransferase: GALT (128074611).
4. UDP-alpha-D-galactose <=> UDP-glucose. UDP-glucose <=> UDP-alpha-D-galactose (R00291, EC 5.1.3.2). Catalysed by UDP-glucose 4-epimerase: GALE (128088313).

Sulfoglycolipids biosynthesis, ceramide/1-alkyl-2-acylglycerol => sulfatide/seminolipid (module M00067, complete in this genome):
1. N-Acylsphingosine <=> Galactosylceramide. UDP-alpha-D-galactose + N-Acylsphingosine <=> UDP + Galactosylceramide (R01500, EC 2.4.1.47). Catalysed by ceramide galactosyltransferase: 128077990, UGT8 (128080106).
2. Galactosylceramide <=> Sulfatide. 3'-Phosphoadenylyl sulfate + Galactosylceramide <=> Adenosine 3',5'-bisphosphate + Sulfatide (R04017, EC 2.8.2.11). Catalysed by galactosylceramide sulfotransferase: GAL3ST1 (128084009).
3. New starting compound: 1-Alkyl-2-acylglycerol <=> Galactosyl-1-alkyl-2-acylglycerol. 1-Alkyl-2-acylglycerol + UDP-alpha-D-galactose <=> Galactosyl-1-alkyl-2-acylglycerol + UDP (R10804, EC 2.4.1.47). Catalysed by ceramide galactosyltransferase: 128077990, UGT8.
4. Galactosyl-1-alkyl-2-acylglycerol <=> Seminolipid. 3'-Phosphoadenylyl sulfate + Galactosyl-1-alkyl-2-acylglycerol <=> Adenosine 3',5'-bisphosphate + Seminolipid (R10805, EC 2.8.2.11). Catalysed by galactosylceramide sulfotransferase: GAL3ST1.

Dermatan sulfate degradation (module M00076, complete in this genome):
1. Dermatan sulfate <=> (GalNAc)2 (GlcA)1 (LIdoA)1 (S)3. Reaction R07820. No gene is listed for this step.
2. (GalNAc)2 (GlcA)1 (LIdoA)1 (S)3 <=> (GalNAc)2 (GlcA)1 (LIdoA)1 (S)2. G13041 + H2O <=> G13042 + Sulfate (R07821, EC 3.1.6.13). Catalysed by iduronate 2-sulfatase: IDS (128076028).
3. (GalNAc)2 (GlcA)1 (LIdoA)1 (S)2 <=> (GalNAc)2 (GlcA)1 (S)2. G13042 + H2O <=> G12336 + L-Iduronic acid (R07822, EC 3.2.1.76). Catalysed by L-iduronidase: IDUA (128089219).
4. (GalNAc)2 (GlcA)1 (S)2 <=> (GalNAc)2 (GlcA)1 (S)1. G12336 + H2O <=> G13043 + Sulfate (R07823, EC 3.1.6.12). Catalysed by arylsulfatase B: ARSB (128074390).
5. (GalNAc)2 (GlcA)1 (S)1 <=> DWA-2. G13043 + H2O <=> DWA-2 + N-Acetylgalactosamine (R07824, EC 3.2.1.35). Catalysed by hyaluronoglucosaminidase: 128073203, 128073207, HYAL1 (128078330), HYAL3 (128078535), HYAL2 (128078582).

Fatty acid biosynthesis, initiation (module M00082, complete in this genome):
1. Acetyl-CoA <=> Malonyl-CoA. ATP + Acetyl-CoA + HCO3- <=> ADP + Orthophosphate + Malonyl-CoA (R00742, EC 6.4.1.2). Catalysed by acetyl-CoA carboxylase / biotin carboxylase 2: ACACB (128084701); acetyl-CoA carboxylase / biotin carboxylase 1: ACACA (128083538).
2. Malonyl-CoA <=> Malonyl-[acyl-carrier protein]. Malonyl-CoA + Acyl-carrier protein <=> CoA + Malonyl-[acyl-carrier protein] (R01626, EC 2.3.1.39, 2.3.1.85). Catalysed by [acyl-carrier-protein] S-malonyltransferase: MCAT (128084516); fatty acid synthase, animal type: FASN.
3. From the substrate of step 1: Acetyl-CoA <=> Acetyl-[acyl-carrier protein]. Acetyl-CoA + Acyl-carrier protein <=> CoA + Acetyl-[acyl-carrier protein] (R01624, EC 2.3.1.85). Catalysed by fatty acid synthase, animal type: FASN.
4. Acetyl-[acyl-carrier protein] + Malonyl-[acyl-carrier protein] <=> Acetoacetyl-[acp]. Reaction R04355 (FASN, OXSM), as in step 1 of module M00083.

Triacylglycerol biosynthesis (module M00089, complete in this genome):
1. sn-Glycerol 3-phosphate <=> 1-Acyl-sn-glycerol 3-phosphate. sn-Glycerol 3-phosphate + Acyl-CoA <=> 1-Acyl-sn-glycerol 3-phosphate + CoA (R00851, EC 2.3.1.15). Catalysed by glycerol-3-phosphate O-acyltransferase 1/2: GPAM (128077556), GPAT2 (128090172); glycerol-3-phosphate O-acyltransferase 3/4: 128080334, 128080526, GPAT4 (128089969).
2. 1-Acyl-sn-glycerol 3-phosphate <=> Phosphatidate. Phosphatidate + CoA <=> 1-Acyl-sn-glycerol 3-phosphate + Acyl-CoA (R02241, EC 2.3.1.51). Catalysed by lysophosphatidate acyltransferase: AGPAT2 (128073315), 128083619, 128088797; lysocardiolipin and lysophospholipid acyltransferase: LCLAT1 (128089045); lysophospholipid acyltransferase 1/2: MBOAT2 (128076559), MBOAT1 (128087932); lysophosphatidic acid acyltransferase / lysophosphatidylinositol acyltransferase: AGPAT3 (128076499), AGPAT4 (128080965); lysophosphatidiate acyltransferase: AGPAT5 (128087759).
3. Phosphatidate <=> 1,2-Diacyl-sn-glycerol. Phosphatidate + H2O <=> 1,2-Diacyl-sn-glycerol + Orthophosphate (R02239, EC 3.1.3.4). Catalysed by phospholipid phosphatase: PLPP3 (128072449), PLPP2 (128073668), PLPP1 (128074603); phosphatidate phosphatase LPIN: LPIN2 (128090805), LPIN1 (128091134).
4. 1,2-Diacyl-sn-glycerol <=> Triacylglycerol. Triacylglycerol + CoA <=> 1,2-Diacyl-sn-glycerol + Acyl-CoA (R02251, EC 2.3.1.20). Catalysed by diacylglycerol O-acyltransferase 2: 128076077, DGAT2 (128088612).

UDP-GlcNAc biosynthesis, eukaryotes, Fru-6P => UDP-GlcNAc (module M00892, complete in this genome):
1. D-Fructose 6-phosphate <=> D-Glucosamine 6-phosphate. L-Glutamine + D-Fructose 6-phosphate <=> L-Glutamate + D-Glucosamine 6-phosphate (R00768, EC 2.6.1.16). Catalysed by glutamine---fructose-6-phosphate transaminase (isomerizing): GFPT2 (128083872), GFPT1 (128090027).
2. D-Glucosamine 6-phosphate <=> N-Acetyl-D-glucosamine 6-phosphate. Acetyl-CoA + D-Glucosamine 6-phosphate <=> CoA + N-Acetyl-D-glucosamine 6-phosphate (R02058, EC 2.3.1.4). Catalysed by glucosamine-phosphate N-acetyltransferase: GNPNAT1 (128087247).
3. N-Acetyl-D-glucosamine 6-phosphate <=> N-Acetyl-alpha-D-glucosamine 1-phosphate (R08193, EC 5.4.2.3). Catalysed by phosphoacetylglucosamine mutase: PGM3 (128080459).
4. N-Acetyl-alpha-D-glucosamine 1-phosphate <=> UDP-N-acetyl-alpha-D-glucosamine. UTP + N-Acetyl-alpha-D-glucosamine 1-phosphate <=> Diphosphate + UDP-N-acetyl-alpha-D-glucosamine (R00416, EC 2.7.7.23). Catalysed by UDP-N-acetylglucosamine/UDP-N-acetylgalactosamine diphosphorylase: UAP1 (128072511), UAP1L1 (128079778).

Proline metabolism (module M00972, complete in this genome):
1. L-Ornithine <=> L-Glutamate 5-semialdehyde. L-Ornithine + 2-Oxoglutarate <=> L-Glutamate 5-semialdehyde + L-Glutamate (R00667, EC 2.6.1.13). Catalysed by ornithine--oxo-acid transaminase: OAT (128077536).
2. L-Glutamate 5-semialdehyde <=> (S)-1-Pyrroline-5-carboxylate. L-Glutamate 5-semialdehyde <=> (S)-1-Pyrroline-5-carboxylate + H2O (R03314). Non-enzymatic.
3. (S)-1-Pyrroline-5-carboxylate <=> L-Proline. L-Proline + NAD+ <=> (S)-1-Pyrroline-5-carboxylate + NADH + H+ (R01248, EC 1.5.1.2). Catalysed by pyrroline-5-carboxylate reductase: PYCR1 (128083138), PYCR3 (128091617). Alternatively: L-Proline + NADP+ <=> (S)-1-Pyrroline-5-carboxylate + NADPH + H+ (R01251, EC 1.5.1.2). Catalysed by pyrroline-5-carboxylate reductase: PYCR1, PYCR3.
4. L-Proline <=> (S)-1-Pyrroline-5-carboxylate. L-Proline + Quinone <=> (S)-1-Pyrroline-5-carboxylate + Hydroquinone (R01253, EC 1.5.5.2). Catalysed by proline dehydrogenase: PRODH (128083962).

GPI-anchor remodeling (module M00983, complete in this genome):
1. C22970 <=> C22971. C22970 + H2O <=> C22971 + Hexadecanoic acid (R13398, EC 3.-.-.-). Catalysed by GPI inositol-deacylase: PGAP1 (128076819).
2. C22971 <=> C22963. C22971 + H2O <=> C22963 + Ethanolamine phosphate (R13399, EC 3.1.-.-). Catalysed by ethanolamine phosphate phosphodiesterase: MPPE1 (128091458).
3. C22963 <=> C22964. C22963 + H2O <=> C22964 + Unsaturated fatty acid (R13394, EC 3.1.1.-). Catalysed by post-GPI attachment to proteins factor 3: PGAP3 (128089051).
4. C22964 <=> C22965. C22964 + Stearoyl-CoA <=> C22965 + CoA (R13396, EC 2.3.1.-). Catalysed by post-GPI attachment to proteins factor 2: PGAP2 (128088641).

Serine biosynthesis, glycerate-3P => serine (module M00020, complete in this genome):
1. 3-Phospho-D-glycerate <=> 3-Phosphonooxypyruvate. 3-Phospho-D-glycerate + NAD+ <=> 3-Phosphonooxypyruvate + NADH + H+ (R01513, EC 1.1.1.95). Catalysed by D-3-phosphoglycerate dehydrogenase / 2-oxoglutarate reductase: PHGDH (128072250).
2. 3-Phosphonooxypyruvate <=> O-Phospho-L-serine. O-Phospho-L-serine + 2-Oxoglutarate <=> 3-Phosphonooxypyruvate + L-Glutamate (R04173, EC 2.6.1.52). Catalysed by phosphoserine aminotransferase: PSAT1 (128089399).
3. O-Phospho-L-serine <=> L-Serine. O-Phospho-L-serine + H2O <=> L-Serine + Orthophosphate (R00582, EC 3.1.3.3). Catalysed by phosphoserine phosphatase: PSPH (128083709).

GABA (gamma-Aminobutyrate) shunt (module M00027, complete in this genome):
1. L-Glutamate <=> 4-Aminobutanoate. L-Glutamate <=> 4-Aminobutanoate + CO2 (R00261, EC 4.1.1.15). Catalysed by glutamate decarboxylase: GAD1 (128077118), GAD2 (128086142).
2. 4-Aminobutanoate <=> Succinate semialdehyde. 4-Aminobutanoate + 2-Oxoglutarate <=> Succinate semialdehyde + L-Glutamate (R01648, EC 2.6.1.19). Catalysed by 4-aminobutyrate aminotransferase / (S)-3-amino-2-methylpropionate transaminase: ABAT (128079197).
3. Succinate semialdehyde <=> Succinate. Succinate semialdehyde + NAD+ + H2O <=> Succinate + NADH + H+ (R00713, EC 1.2.1.24). Catalysed by succinate-semialdehyde dehydrogenase: ALDH5A1 (128087941).

C10-C20 isoprenoid biosynthesis, non-plant eukaryotes (module M00367, complete in this genome):
1. Dimethylallyl diphosphate + Isopentenyl diphosphate <=> Geranyl diphosphate. Dimethylallyl diphosphate + Isopentenyl diphosphate <=> Diphosphate + Geranyl diphosphate (R01658, EC 2.5.1.1). Catalysed by farnesyl diphosphate synthase: FDPS (128092076); geranylgeranyl diphosphate synthase, type III: GGPS1 (128075281).
2. Geranyl diphosphate + Isopentenyl diphosphate <=> trans,trans-Farnesyl diphosphate. Geranyl diphosphate + Isopentenyl diphosphate <=> Diphosphate + trans,trans-Farnesyl diphosphate (R02003, EC 2.5.1.10). Catalysed by farnesyl diphosphate synthase: FDPS; geranylgeranyl diphosphate synthase, type III: GGPS1.
3. trans,trans-Farnesyl diphosphate + Isopentenyl diphosphate <=> Geranylgeranyl diphosphate. trans,trans-Farnesyl diphosphate + Isopentenyl diphosphate <=> Diphosphate + Geranylgeranyl diphosphate (R02061, EC 2.5.1.29). Catalysed by geranylgeranyl diphosphate synthase, type III: GGPS1.

Inositol phosphate metabolism, Ins(1,3,4)P3 => phytate (module M00132, complete in this genome):
1. 1D-myo-Inositol 1,3,4-trisphosphate <=> 1D-myo-Inositol 1,3,4,6-tetrakisphosphate. ATP + 1D-myo-Inositol 1,3,4-trisphosphate <=> ADP + 1D-myo-Inositol 1,3,4,6-tetrakisphosphate (R03429, EC 2.7.1.159). Catalysed by inositol-1,3,4-trisphosphate 5/6-kinase / inositol-tetrakisphosphate 1-kinase: ITPK1 (128085550).
2. 1D-myo-Inositol 1,3,4,6-tetrakisphosphate <=> 1D-myo-Inositol 1,3,4,5,6-pentakisphosphate. ATP + 1D-myo-Inositol 1,3,4,6-tetrakisphosphate <=> ADP + 1D-myo-Inositol 1,3,4,5,6-pentakisphosphate (R03478, EC 2.7.1.140). Catalysed by inositol-polyphosphate multikinase: IPMK (128077923).
3. 1D-myo-Inositol 1,3,4,5,6-pentakisphosphate <=> Phytic acid. Phytic acid + ADP <=> 1D-myo-Inositol 1,3,4,5,6-pentakisphosphate + ATP (R05202, EC 2.7.1.158). Catalysed by inositol-pentakisphosphate 2-kinase: IPPK (128078731).

Glycosaminoglycan biosynthesis, chondroitin sulfate backbone (module M00058, complete in this genome):
1. (Gal)2 (GlcA)1 (Xyl)1 (Ser)1 <=> (Gal)2 (GalNAc)1 (GlcA)1 (Xyl)1 (Ser)1. UDP-N-acetyl-D-galactosamine + G00157 <=> UDP + G00158 (R05929, EC 2.4.1.174). Catalysed by chondroitin sulfate N-acetylgalactosaminyltransferase 1/2: CSGALNACT2 (128077919).
2. (Gal)2 (GalNAc)1 (GlcA)1 (Xyl)1 (Ser)1 <=> (Gal)2 (GalNAc)1 (GlcA)2 (Xyl)1 (Ser)1. UDP-D-glucuronate + G00158 <=> UDP + G00159 (R05931, EC 2.4.1.226). Catalysed by chondroitin polymerizing factor: CHPF (128076906); chondroitin polymerizing factor 2: CHPF2 (128087195); chondroitin sulfate synthase: CHSY1 (128075094), CHSY3 (128089493).
3. (Gal)2 (GalNAc)1 (GlcA)2 (Xyl)1 (Ser)1 <=> (Gal)2 (GalNAc)2 (GlcA)2 (Xyl)1 (Ser)1. UDP-N-acetyl-D-galactosamine + G00159 <=> UDP + G00160 (R05932, EC 2.4.1.175). Catalysed by chondroitin polymerizing factor: CHPF; chondroitin sulfate synthase: CHSY1, CHSY3.

Glycosaminoglycan biosynthesis, heparan sulfate backbone (module M00059, complete in this genome):
1. (Gal)2 (GlcA)1 (Xyl)1 (Ser)1 <=> (Gal)2 (GlcA)1 (GlcNAc)1 (Xyl)1 (Ser)1. UDP-N-acetyl-D-glucosamine + G00157 <=> UDP + G00162 (R05930, EC 2.4.1.223). Catalysed by alpha-1,4-N-acetylglucosaminyltransferase EXTL2: EXTL2 (128072121); alpha-1,4-N-acetylglucosaminyltransferase EXTL3: EXTL3 (128084759).
2. (Gal)2 (GlcA)1 (GlcNAc)1 (Xyl)1 (Ser)1 <=> (Gal)2 (GlcA)2 (GlcNAc)1 (Xyl)1 (Ser)1. UDP-D-glucuronate + G00162 <=> UDP + G00163 (R05935, EC 2.4.1.225). Catalysed by glucuronyl/N-acetylglucosaminyl transferase EXT1: EXTL1 (128088342), EXT1 (128090880); glucuronyl/N-acetylglucosaminyl transferase EXT2: EXT2 (128085844).
3. (Gal)2 (GlcA)2 (GlcNAc)1 (Xyl)1 (Ser)1 <=> (Gal)2 (GlcA)2 (GlcNAc)2 (Xyl)1 (Ser)1. UDP-N-acetyl-D-glucosamine + G00163 <=> UDP + G00164 (R05936, EC 2.4.1.224). Catalysed by alpha-1,4-N-acetylglucosaminyltransferase EXTL3: EXTL3.

Creatine pathway (module M00047, complete in this genome):
1. L-Arginine <=> Guanidinoacetate. L-Arginine + Glycine <=> L-Ornithine + Guanidinoacetate (R00565, EC 2.1.4.1). Catalysed by glycine amidinotransferase: GATM (128075348).
2. Guanidinoacetate <=> Creatine. S-Adenosyl-L-methionine + Guanidinoacetate <=> S-Adenosyl-L-homocysteine + Creatine (R01883, EC 2.1.1.2). Catalysed by guanidinoacetate N-methyltransferase: GAMT (128088938).
3. Creatine <=> Phosphocreatine. ATP + Creatine <=> ADP + Phosphocreatine (R01881, EC 2.7.3.2). Catalysed by creatine kinase: CKMT1A (128075546), CKB (128086200), CKMT2 (128089278).
4. Phosphocreatine <=> Creatinine. Phosphocreatine <=> Creatinine + Orthophosphate (R07420). Non-enzymatic.

Proline biosynthesis, glutamate => proline (module M00015, complete in this genome):
1. L-Glutamate <=> L-Glutamyl 5-phosphate. ATP + L-Glutamate <=> ADP + L-Glutamyl 5-phosphate (R00239, EC 2.7.2.11). Catalysed by delta-1-pyrroline-5-carboxylate synthetase: ALDH18A1 (128077510).
2. L-Glutamyl 5-phosphate <=> L-Glutamate 5-semialdehyde. L-Glutamate 5-semialdehyde + Orthophosphate + NADP+ <=> L-Glutamyl 5-phosphate + NADPH + H+ (R03313, EC 1.2.1.41). Catalysed by delta-1-pyrroline-5-carboxylate synthetase: ALDH18A1.
3. L-Glutamate 5-semialdehyde <=> (S)-1-Pyrroline-5-carboxylate. L-Glutamate 5-semialdehyde <=> (S)-1-Pyrroline-5-carboxylate + H2O (R03314). Non-enzymatic.
4. (S)-1-Pyrroline-5-carboxylate <=> L-Proline. Reaction R01251 (PYCR1, PYCR3), as in step 3 of module M00972.

Acylglycerol degradation (module M00098, complete in this genome):
1. Triacylglycerol <=> 1,2-Diacyl-sn-glycerol. Triacylglycerol + H2O <=> 1,2-Diacyl-sn-glycerol + Fatty acid (R02250, EC 3.1.1.3). Catalysed by bile salt-stimulated lipase: CEL (128073236); pancreatic triacylglycerol lipase: 128078139; pancreatic lipase-related protein 3: 128077837, 128077839; patatin-like phospholipase domain-containing protein 2: 128084531, PNPLA2 (128085418); hepatic triacylglycerol lipase: LIPC (128075129); endothelial lipase: LIPG (128074323).
2. 1,2-Diacyl-sn-glycerol <=> 1-Acylglycerol. 1,2-Diacyl-sn-glycerol + H2O <=> 1-Acylglycerol + Fatty acid (R02687, EC 3.1.1.3). Catalysed by bile salt-stimulated lipase: CEL; pancreatic triacylglycerol lipase: 128078139; pancreatic lipase-related protein 3: 128077837, 128077839; patatin-like phospholipase domain-containing protein 2: 128084531, PNPLA2; hepatic triacylglycerol lipase: LIPC; endothelial lipase: LIPG.
3. 1-Acylglycerol <=> Glycerol. 1-Acylglycerol + H2O <=> Glycerol + Fatty acid (R01351, EC 3.1.1.23). Catalysed by acylglycerol lipase: MGLL (128078520).

Propanoyl-CoA metabolism, propanoyl-CoA => succinyl-CoA (module M00741, complete in this genome):
1. Propanoyl-CoA <=> (S)-Methylmalonyl-CoA. ATP + Propanoyl-CoA + HCO3- <=> ADP + Orthophosphate + (S)-Methylmalonyl-CoA (R01859, EC 6.4.1.3). Catalysed by propionyl-CoA carboxylase alpha subunit: PCCA (128092229); propionyl-CoA carboxylase beta subunit: PCCB (128082774).
2. (S)-Methylmalonyl-CoA <=> (R)-Methylmalonyl-CoA. (R)-Methylmalonyl-CoA <=> (S)-Methylmalonyl-CoA (R02765, EC 5.1.99.1). Catalysed by methylmalonyl-CoA/ethylmalonyl-CoA epimerase: MCEE (128075529).
3. (R)-Methylmalonyl-CoA <=> Succinyl-CoA (R00833, EC 5.4.99.2). Catalysed by methylmalonyl-CoA mutase: MMUT (128084867).

Betaine biosynthesis, choline => betaine (module M00555, complete in this genome):
1. Choline <=> Betaine aldehyde. Choline + Acceptor <=> Betaine aldehyde + Reduced acceptor (R01025, EC 1.1.99.1). Catalysed by choline dehydrogenase: CHDH (128078550).
2. Betaine aldehyde <=> Betaine. Betaine aldehyde + NAD+ + H2O <=> Betaine + NADH + 2 H+ (R02565, EC 1.2.1.8). Catalysed by aldehyde dehydrogenase family 7 member A1: ALDH7A1 (128089315). Alternatively: Betaine aldehyde + NADP+ + H2O <=> Betaine + NADPH + 2 H+ (R02566, EC 1.2.1.8). Catalysed by aldehyde dehydrogenase family 7 member A1: ALDH7A1.

Glycosphingolipid biosynthesis, ganglio series, LacCer => GT3 (module M00069, complete in this genome):
1. Lactosylceramide <=> GM3. CMP-N-acetylneuraminate + Lactosylceramide <=> CMP + GM3 (R05937, EC 2.4.3.9). Catalysed by lactosylceramide alpha-2,3-sialyltransferase (sialyltransferase 9): ST3GAL5 (128079831).
2. GM3 <=> GD3. CMP-N-acetylneuraminate + GM3 <=> CMP + GD3 (R05940, EC 2.4.3.8). Catalysed by alpha-N-acetylneuraminate alpha-2,8-sialyltransferase (sialyltransferase 8A): ST8SIA1 (128084524).
3. GD3 <=> GT3. CMP-N-acetylneuraminate + GD3 <=> CMP + GT3 (R05947, EC 2.4.3.8). Catalysed by alpha-N-acetyl-neuraminate alpha-2,8-sialyltransferase (sialyltransferase 8E): ST8SIA5 (128074442); alpha-N-acetylneuraminate alpha-2,8-sialyltransferase (sialyltransferase 8A): ST8SIA1.

Phosphatidylcholine (PC) biosynthesis, choline => PC (module M00090, complete in this genome):
1. Choline <=> Choline phosphate. ATP + Choline <=> ADP + Choline phosphate (R01021, EC 2.7.1.32). Catalysed by choline/ethanolamine kinase: CHKA (128086362).
2. Choline phosphate <=> CDP-choline. CTP + Choline phosphate <=> Diphosphate + CDP-choline (R01890, EC 2.7.7.15). Catalysed by choline-phosphate cytidylyltransferase: PCYT1B (128076551), PCYT1A (128082615).
3. CDP-choline <=> Phosphatidylcholine. CDP-choline + 1,2-Diacyl-sn-glycerol <=> CMP + Phosphatidylcholine (R01321, EC 2.7.8.2). Catalysed by diacylglycerol cholinephosphotransferase: CHPT1 (128073944); choline/ethanolamine phosphotransferase: CEPT1 (128090227).

Phosphatidylcholine (PC) biosynthesis, PE => PC (module M00091, complete in this genome):
1. Phosphatidylethanolamine <=> Phosphatidyl-N-methylethanolamine. S-Adenosyl-L-methionine + Phosphatidylethanolamine <=> S-Adenosyl-L-homocysteine + Phosphatidyl-N-methylethanolamine (R02056, EC 2.1.1.17). Catalysed by phosphatidylethanolamine/phosphatidyl-N-methylethanolamine N-methyltransferase: PEMT (128078906).
2. Phosphatidyl-N-methylethanolamine <=> Phosphatidyl-N-dimethylethanolamine. S-Adenosyl-L-methionine + Phosphatidyl-N-methylethanolamine <=> S-Adenosyl-L-homocysteine + Phosphatidyl-N-dimethylethanolamine (R03424, EC 2.1.1.71). Catalysed by phosphatidylethanolamine/phosphatidyl-N-methylethanolamine N-methyltransferase: PEMT.
3. Phosphatidyl-N-dimethylethanolamine <=> Phosphatidylcholine. S-Adenosyl-L-methionine + Phosphatidyl-N-dimethylethanolamine <=> S-Adenosyl-L-homocysteine + Phosphatidylcholine (R01320, EC 2.1.1.71). Catalysed by phosphatidylethanolamine/phosphatidyl-N-methylethanolamine N-methyltransferase: PEMT.

Phosphatidylethanolamine (PE) biosynthesis, ethanolamine => PE (module M00092, complete in this genome):
1. Ethanolamine <=> Ethanolamine phosphate. ATP + Ethanolamine <=> ADP + Ethanolamine phosphate (R01468, EC 2.7.1.82). Catalysed by ethanolamine kinase: ETNK1 (128084454), ETNK2 (128088063); choline/ethanolamine kinase: CHKA.
2. Ethanolamine phosphate <=> CDP-ethanolamine. CTP + Ethanolamine phosphate <=> Diphosphate + CDP-ethanolamine (R02038, EC 2.7.7.14). Catalysed by ethanolamine-phosphate cytidylyltransferase: PCYT2 (128083059).
3. CDP-ethanolamine <=> Phosphatidylethanolamine. CDP-ethanolamine + 1,2-Diacyl-sn-glycerol <=> CMP + Phosphatidylethanolamine (R02057, EC 2.7.8.1). Catalysed by ethanolaminephosphotransferase: SELENOI (128085515), 128090916; choline/ethanolamine phosphotransferase: CEPT1.

Glycogen biosynthesis, glucose-1P => glycogen/starch (module M00854, complete in this genome):
1. D-Glucose 1-phosphate <=> UDP-glucose. Reaction R00289 (UGP2), as in step 1 of module M00129.
2. UDP-glucose <=> Amylose. UDP-glucose + Amylose <=> UDP + Amylose (R00292, EC 2.4.1.11). Catalysed by glycogen synthase: GYS2 (128084501); glycogenin: GYG2 (128071717), GYG1 (128082404).
3. From the substrate of step 1: D-Glucose 1-phosphate <=> ADP-glucose. Reaction R00948. No gene is listed for this step.
4. ADP-glucose <=> Amylose. Reaction R02421. No gene is listed for this step.
5. Amylose <=> Starch (R02110, EC 2.4.1.18). Catalysed by 1,4-alpha-glucan branching enzyme: GBE1 (128090908).

Lipoic acid biosynthesis, animals and bacteria, octanoyl-ACP => dihydrolipoyl-H => dihydrolipoyl-E2 (module M00883, complete in this genome):
1. Octanoyl-[acp] <=> [Glycine cleavage system H]-N6-octanoyl-L-lysine. Octanoyl-[acp] + Glycine cleavage system H <=> [Glycine cleavage system H]-N6-octanoyl-L-lysine + Acyl-carrier protein (R12428, EC 2.3.1.181). Catalysed by lipoyl(octanoyl) transferase 2: LIPT2 (128088648).
2. [Glycine cleavage system H]-N6-octanoyl-L-lysine <=> Dihydrolipoylprotein. [Glycine cleavage system H]-N6-octanoyl-L-lysine + [Fe-S] cluster scaffold protein carrying a [4Fe-4S]2+ cluster + 2 S-Adenosyl-L-methionine + 2 Reduced [2Fe-2S] ferredoxin + 8 H+ <=> Dihydrolipoylprotein + [Fe-S] cluster scaffold protein + 2 Hydrogen sulfide + 4 Fe2+ + 2 L-Methionine + 2 5'-Deoxyadenosine + 2 Oxidized [2Fe-2S] ferredoxin (R12424, EC 2.8.1.8). Catalysed by lipoyl synthase: LIAS (128079979).
3. Dihydrolipoylprotein <=> Enzyme N6-(dihydrolipoyl)lysine. Dihydrolipoylprotein + Lipoyl-carrier protein E2 <=> Glycine cleavage system H + Enzyme N6-(dihydrolipoyl)lysine (R12432, EC 2.3.1.204). Catalysed by lipoyltransferase 1: LIPT1 (128071810).

Betaine metabolism, animals, betaine => glycine (module M00974, complete in this genome):
1. Betaine <=> N,N-Dimethylglycine. Betaine + L-Homocysteine <=> N,N-Dimethylglycine + L-Methionine (R02821, EC 2.1.1.5). Catalysed by betaine-homocysteine S-methyltransferase: 128074393.
2. N,N-Dimethylglycine <=> Sarcosine. N,N-Dimethylglycine + Tetrahydrofolate + Electron-transferring flavoprotein <=> Sarcosine + 5,10-Methylenetetrahydrofolate + Reduced electron-transferring flavoprotein (R01565, EC 1.5.8.4). Catalysed by dimethylglycine dehydrogenase: DMGDH (128074388).
3. Sarcosine <=> Glycine. Sarcosine + Tetrahydrofolate + Electron-transferring flavoprotein <=> Glycine + 5,10-Methylenetetrahydrofolate + Reduced electron-transferring flavoprotein (R00611, EC 1.5.8.3). Catalysed by sarcosine dehydrogenase: SARDH (128073307).

GDP-Man biosynthesis, Man => GDP-Man (module M01015, complete in this genome):
1. D-Mannose <=> D-Mannose 6-phosphate. ATP + D-Mannose <=> ADP + D-Mannose 6-phosphate (R01326, EC 2.7.1.1). Catalysed by hexokinase: 128076272, HK1, HK3.
2. D-Mannose 6-phosphate <=> D-Mannose 1-phosphate (R01818, EC 5.4.2.8). Catalysed by phosphomannomutase: PMM1 (128073353), PMM2 (128079201).
3. D-Mannose 1-phosphate <=> GDP-mannose. GTP + D-Mannose 1-phosphate <=> Diphosphate + GDP-mannose (R00885, EC 2.7.7.13). Catalysed by mannose-1-phosphate guanylyltransferase: GMPPA (128076909), GMPPB (128078286).

GABA biosynthesis, eukaryotes, putrescine => GABA (module M00135, complete in this genome):
1. Putrescine <=> N-Acetylputrescine. Reaction R01156. No gene is listed for this step.
2. N-Acetylputrescine <=> N4-Acetylaminobutanal. N-Acetylputrescine + H2O + Oxygen <=> N4-Acetylaminobutanal + Ammonia + Hydrogen peroxide (R04025, EC 1.4.3.4). Catalysed by monoamine oxidase: 128076480, 128076573.
3. N4-Acetylaminobutanal <=> 4-Acetamidobutanoate. N4-Acetylaminobutanal + NAD+ + H2O <=> 4-Acetamidobutanoate + NADH + H+ (R05050, EC 1.2.1.3). Catalysed by aldehyde dehydrogenase (NAD+): ALDH3A2 (128083716), ALDH2 (128084723); aldehyde dehydrogenase family 9 member A1: ALDH9A1 (128072499); aldehyde dehydrogenase family 7 member A1: ALDH7A1.
4. 4-Acetamidobutanoate <=> 4-Aminobutanoate. Reaction R01987. No gene is listed for this step.

Lactosylceramide biosynthesis (module M00066, complete in this genome):
1. N-Acylsphingosine <=> Glucosylceramide. UDP-glucose + N-Acylsphingosine <=> UDP + Glucosylceramide (R01497, EC 2.4.1.80). Catalysed by ceramide glucosyltransferase: UGCG (128089724).
2. Glucosylceramide <=> Lactosylceramide. Glucosylceramide + UDP-alpha-D-galactose <=> Lactosylceramide + UDP (R03354, EC 2.4.1.274). Catalysed by beta-1,4-galactosyltransferase 6: B4GALT6 (128090952); beta-1,4-galactosyltransferase 5: B4GALT5 (128081233).

Glutathione biosynthesis, glutamate => glutathione (module M00118, complete in this genome):
1. L-Glutamate <=> gamma-L-Glutamyl-L-cysteine. ATP + L-Glutamate + L-Cysteine <=> ADP + Orthophosphate + gamma-L-Glutamyl-L-cysteine (R00894, EC 6.3.2.2). Catalysed by glutamate---cysteine ligase catalytic subunit: GCLC (128077497); glutamate---cysteine ligase regulatory subunit: GCLM (128072542).
2. gamma-L-Glutamyl-L-cysteine <=> Glutathione. ATP + gamma-L-Glutamyl-L-cysteine + Glycine <=> ADP + Orthophosphate + Glutathione (R00497, EC 6.3.2.3). Catalysed by glutathione synthase: GSS (128081128).

Sphingosine degradation (module M00100, complete in this genome):
1. Sphingosine <=> Sphingosine 1-phosphate. Sphingosine + ATP <=> Sphingosine 1-phosphate + ADP (R01926, EC 2.7.1.91). Catalysed by sphingosine kinase: SPHK1 (128083264).
2. Sphingosine 1-phosphate <=> Ethanolamine phosphate. Sphingosine 1-phosphate <=> Ethanolamine phosphate + Hexadecenal (R06516, EC 4.1.2.27). Catalysed by sphinganine-1-phosphate aldolase: SGPL1 (128077627).

Glycosphingolipid biosynthesis, globo-series, LacCer => Gb4Cer (module M00068, complete in this genome):
1. Lactosylceramide <=> Globotriaosylceramide. UDP-D-galactose + Lactosylceramide <=> UDP + Globotriaosylceramide (R05960, EC 2.4.1.228). Catalysed by lactosylceramide 4-alpha-galactosyltransferase: A4GALT (128084518).
2. Globotriaosylceramide <=> Globoside. UDP-N-acetyl-D-galactosamine + Globotriaosylceramide <=> UDP + Globoside (R05962, EC 2.4.1.79). Catalysed by galactosylgalactosylglucosylceramide beta-D-acetylgalactosaminyltransferase: B3GALNT1 (128082487).

Glycosphingolipid biosynthesis, lacto-series, LacCer => Lc4Cer (module M00070, complete in this genome):
1. Lactosylceramide <=> Lc3Cer. UDP-N-acetyl-D-glucosamine + Lactosylceramide <=> UDP + Lc3Cer (R05971, EC 2.4.1.206). Catalysed by beta-1,3-N-acetylglucosaminyltransferase 5: B3GNT5 (128081849).
2. Lc3Cer <=> Lc4Cer. UDP-D-galactose + Lc3Cer <=> UDP + Lc4Cer (R06006, EC 2.4.1.86). Catalysed by beta-1,3-galactosyltransferase 5: B3GALT5 (128076565); beta-1,3-galactosyltransferase 1: B3GALT1 (128076803); beta-1,3-galactosyltransferase 2: B3GALT2 (128072843).

Glycogen degradation, glycogen => glucose-6P (module M00855, complete in this genome):
1. Starch <=> D-Glucose 1-phosphate. Starch + Orthophosphate <=> Amylose + D-Glucose 1-phosphate (R02111, EC 2.4.1.1). Catalysed by glycogen phosphorylase: PYGL (128087182), 128089618; glycogen debranching enzyme: AGL (128072098).
2. D-Glucose 1-phosphate <=> D-Glucose 6-phosphate (R08639, EC 5.4.2.2). Catalysed by phosphoglucomutase: PGM1 (128072749).

GDP-L-Fuc biosynthesis, GDP-Man => GDP-L-Fuc (module M01016, complete in this genome):
1. GDP-mannose <=> GDP-4-dehydro-6-deoxy-D-mannose. GDP-mannose <=> GDP-4-dehydro-6-deoxy-D-mannose + H2O (R00888, EC 4.2.1.47). Catalysed by GDPmannose 4,6-dehydratase: GMDS (128087716).
2. GDP-4-dehydro-6-deoxy-D-mannose <=> GDP-L-fucose. GDP-L-fucose + NADP+ <=> GDP-4-dehydro-6-deoxy-D-mannose + NADPH + H+ (R05692, EC 1.1.1.271). Catalysed by GDP-L-fucose synthase: GFUS (128091616).

GDP-L-Fuc biosynthesis, L-Fuc => GDP-L-Fuc (module M01001, complete in this genome):
1. L-Fucose <=> L-Fucose 1-phosphate. ATP + L-Fucose <=> ADP + L-Fucose 1-phosphate (R03161, EC 2.7.1.52). Catalysed by fucokinase: FCSK (128081718).
2. L-Fucose 1-phosphate <=> GDP-L-fucose. GTP + L-Fucose 1-phosphate <=> Diphosphate + GDP-L-fucose (R01951, EC 2.7.7.30). Catalysed by fucose-1-phosphate guanylyltransferase: FPGT (128072634).

Bile acid biosynthesis, cholesterol => cholate/chenodeoxycholate (module M00104, partly present):
1. Cholesterol <=> 7alpha-Hydroxycholesterol. Cholesterol + Oxygen + [Reduced NADPH---hemoprotein reductase] <=> 7alpha-Hydroxycholesterol + [Oxidized NADPH---hemoprotein reductase] + H2O (R01463, EC 1.14.14.23). Catalysed by cholesterol 7alpha-monooxygenase: 128091418.
2. 7alpha-Hydroxycholesterol <=> 7alpha-Hydroxycholest-4-en-3-one. 7alpha-Hydroxycholesterol + NAD+ <=> 7alpha-Hydroxycholest-4-en-3-one + NADH + H+ (R04263, EC 1.1.1.181). Catalysed by cholest-5-ene-3beta,7alpha-diol 3beta-dehydrogenase: 128083518.
3. 7alpha-Hydroxycholest-4-en-3-one <=> 4-Cholesten-7alpha,12alpha-diol-3-one. 7alpha-Hydroxycholest-4-en-3-one + [Reduced NADPH---hemoprotein reductase] + Oxygen <=> 4-Cholesten-7alpha,12alpha-diol-3-one + [Oxidized NADPH---hemoprotein reductase] + H2O (R04826, EC 1.14.14.139). Catalysed by sterol 12-alpha-hydroxylase: 128086424.
4. 4-Cholesten-7alpha,12alpha-diol-3-one <=> 7alpha,12alpha-Dihydroxy-5beta-cholestan-3-one. 7alpha,12alpha-Dihydroxy-5beta-cholestan-3-one + NADP+ <=> 4-Cholesten-7alpha,12alpha-diol-3-one + NADPH + H+ (R04823, EC 1.3.1.3). Catalysed by 3-oxo-5-beta-steroid 4-dehydrogenase: AKR1D1 (128073328).
5. 7alpha,12alpha-Dihydroxy-5beta-cholestan-3-one <=> 3alpha,7alpha,12alpha-Trihydroxy-5beta-cholestane. Reaction R04824 or R04825. No gene is listed for this step.
6. 3alpha,7alpha,12alpha-Trihydroxy-5beta-cholestane <=> 3alpha,7alpha,12alpha,26-Tetrahydroxy-5beta-cholestane. 3alpha,7alpha,12alpha-Trihydroxy-5beta-cholestane + Oxygen + 2 H+ + 2 Reduced adrenal ferredoxin <=> 3alpha,7alpha,12alpha,26-Tetrahydroxy-5beta-cholestane + H2O + 2 Oxidized adrenal ferredoxin (R04807, EC 1.14.15.15). Catalysed by cholestanetriol 26-monooxygenase: 128077280.
7. 3alpha,7alpha,12alpha,26-Tetrahydroxy-5beta-cholestane <=> 3alpha,7alpha,12alpha-Trihydroxy-5beta-cholestan-26-al (R08759, EC 1.14.15.15). Catalysed by cholestanetriol 26-monooxygenase: 128077280.
8. 3alpha,7alpha,12alpha-Trihydroxy-5beta-cholestan-26-al <=> 3alpha,7alpha,12alpha-Trihydroxy-5beta-cholestanoate. 3alpha,7alpha,12alpha-Trihydroxy-5beta-cholestan-26-al + Oxygen + 2 H+ + 2 Reduced adrenal ferredoxin <=> 3alpha,7alpha,12alpha-Trihydroxy-5beta-cholestanoate + H2O + 2 Oxidized adrenal ferredoxin (R08761, EC 1.14.15.15). Catalysed by cholestanetriol 26-monooxygenase: 128077280.
9. 3alpha,7alpha,12alpha-Trihydroxy-5beta-cholestanoate <=> (25R)-3alpha,7alpha,12alpha-Trihydroxy-5beta-cholestan-26-oyl-CoA. Reaction R08733. No gene is listed for this step.
10. (25R)-3alpha,7alpha,12alpha-Trihydroxy-5beta-cholestan-26-oyl-CoA <=> (25S)-3alpha,7alpha,12alpha-Trihydroxy-5beta-cholestan-26-oyl-CoA (R08734, EC 5.1.99.4). Catalysed by alpha-methylacyl-CoA racemase: AMACR (128074577).
11. (25S)-3alpha,7alpha,12alpha-Trihydroxy-5beta-cholestan-26-oyl-CoA <=> (24E)-3alpha,7alpha,12alpha-Trihydroxy-5beta-cholest-24-enoyl-CoA. Reaction R08735 (ACOX2), as in step 1 of module M00862.
12. (24E)-3alpha,7alpha,12alpha-Trihydroxy-5beta-cholest-24-enoyl-CoA <=> (24R,25R)-3alpha,7alpha,12alpha,24-Tetrahydroxy-5beta-cholestanoyl-CoA. Reaction R04813 (HSD17B4), as in step 2 of module M00862.
